ecModel (SysBioChalmers/EnzymeConstrained_humanModels): Transport reactions (part 15 of 15)
Organism: Homo sapiens
3174 reactions and 329 genes.

2977. Transport of Sphingomyelin (D18:1/16:0), Active Transport (No2) (SPHMYLN18116_hs_ATPtNo2)
   9.4162e-05 prot_P33527 [extracellular] + pmet_SPHMYLN18116_hs_ATPt [cytosol] -> ADP [cytosol] + H+ [cytosol] + Pi [cytosol] + Sm (D18:1/16:0), Sphingomyelin [extracellular]
   Genes: ABCC1

2978. Transport of Sphingomyelin (D18:1/16:1), Vescicular Transport (SPHMYLN181161_hs_t1), EC 3.6.3.1
   Sm (D18:1/16:1), Sphingomyelin [extracellular] -> Sm (D18:1/16:1), Sphingomyelin [cytosol]

2979. Transport of Sphingomyelin (D18:1/16:1), Active Transport (arm) (arm_SPHMYLN181161_hs_ATPt)
   ATP + H2O + Sm (D18:1/16:1), Sphingomyelin -> pmet_SPHMYLN181161_hs_ATPt  (cytosol)
   Genes: ABCB1 or ABCC1

2980. Transport of Sphingomyelin (D18:1/16:1), Active Transport (No1) (SPHMYLN181161_hs_ATPtNo1)
   9.4162e-05 prot_P08183 [extracellular] + pmet_SPHMYLN181161_hs_ATPt [cytosol] -> ADP [cytosol] + H+ [cytosol] + Pi [cytosol] + Sm (D18:1/16:1), Sphingomyelin [extracellular]
   Genes: ABCB1

2981. Transport of Sphingomyelin (D18:1/16:1), Active Transport (No2) (SPHMYLN181161_hs_ATPtNo2)
   9.4162e-05 prot_P33527 [extracellular] + pmet_SPHMYLN181161_hs_ATPt [cytosol] -> ADP [cytosol] + H+ [cytosol] + Pi [cytosol] + Sm (D18:1/16:1), Sphingomyelin [extracellular]
   Genes: ABCC1

2982. Transport of Sphingomyelin (D18:1/17:0), Vescicular (SPHMYLN18117_hs_t1), EC 3.6.3.1
   Sm (D18:1/17:0), Sphingomyelin [extracellular] -> Sm (D18:1/17:0), Sphingomyelin [cytosol]

2983. Transport of Sphingomyelin (D18:1/17:0), Active (arm) (arm_SPHMYLN18117_hs_ATPt)
   ATP + H2O + Sm (D18:1/17:0), Sphingomyelin -> pmet_SPHMYLN18117_hs_ATPt  (cytosol)
   Genes: ABCB1 or ABCC1

2984. Transport of Sphingomyelin (D18:1/17:0), Active (No1) (SPHMYLN18117_hs_ATPtNo1)
   9.4162e-05 prot_P08183 [extracellular] + pmet_SPHMYLN18117_hs_ATPt [cytosol] -> ADP [cytosol] + H+ [cytosol] + Pi [cytosol] + Sm (D18:1/17:0), Sphingomyelin [extracellular]
   Genes: ABCB1

2985. Transport of Sphingomyelin (D18:1/17:0), Active (No2) (SPHMYLN18117_hs_ATPtNo2)
   9.4162e-05 prot_P33527 [extracellular] + pmet_SPHMYLN18117_hs_ATPt [cytosol] -> ADP [cytosol] + H+ [cytosol] + Pi [cytosol] + Sm (D18:1/17:0), Sphingomyelin [extracellular]
   Genes: ABCC1

2986. Transport of Sphingomyelin (D18:1/18:0), Vescicular (SPHMYLN18118_hs_t1)
   Sm (D18:1/18:0), Sphingomyelin [extracellular] -> Sm (D18:1/18:0), Sphingomyelin [cytosol]

2987. Transport of Sphingomyelin (D18:1/18:0), Active (arm) (arm_SPHMYLN18118_hs_ATPt)
   ATP + H2O + Sm (D18:1/18:0), Sphingomyelin -> pmet_SPHMYLN18118_hs_ATPt  (cytosol)
   Genes: ABCB1 or ABCC1

2988. Transport of Sphingomyelin (D18:1/18:0), Active (No1) (SPHMYLN18118_hs_ATPtNo1)
   9.4162e-05 prot_P08183 [extracellular] + pmet_SPHMYLN18118_hs_ATPt [cytosol] -> ADP [cytosol] + H+ [cytosol] + Pi [cytosol] + Sm (D18:1/18:0), Sphingomyelin [extracellular]
   Genes: ABCB1

2989. Transport of Sphingomyelin (D18:1/18:0), Active (No2) (SPHMYLN18118_hs_ATPtNo2)
   9.4162e-05 prot_P33527 [extracellular] + pmet_SPHMYLN18118_hs_ATPt [cytosol] -> ADP [cytosol] + H+ [cytosol] + Pi [cytosol] + Sm (D18:1/18:0), Sphingomyelin [extracellular]
   Genes: ABCC1

2990. Transport of Sphingomyelin (D18:1/18:1), Vescicular (SPHMYLN181181_hs_t1)
   Sm (D18:1/18:1), Sphingomyelin [extracellular] -> Sm (D18:1/18:1), Sphingomyelin [cytosol]

2991. Transport of Sphingomyelin (D18:1/18:1), Active (arm) (arm_SPHMYLN181181_hs_ATPt)
   ATP + H2O + Sm (D18:1/18:1), Sphingomyelin -> pmet_SPHMYLN181181_hs_ATPt  (cytosol)
   Genes: ABCB1 or ABCC1

2992. Transport of Sphingomyelin (D18:1/18:1), Active (No1) (SPHMYLN181181_hs_ATPtNo1)
   9.4162e-05 prot_P08183 [extracellular] + pmet_SPHMYLN181181_hs_ATPt [cytosol] -> ADP [cytosol] + H+ [cytosol] + Pi [cytosol] + Sm (D18:1/18:1), Sphingomyelin [extracellular]
   Genes: ABCB1

2993. Transport of Sphingomyelin (D18:1/18:1), Active (No2) (SPHMYLN181181_hs_ATPtNo2)
   9.4162e-05 prot_P33527 [extracellular] + pmet_SPHMYLN181181_hs_ATPt [cytosol] -> ADP [cytosol] + H+ [cytosol] + Pi [cytosol] + Sm (D18:1/18:1), Sphingomyelin [extracellular]
   Genes: ABCC1

2994. Transport of Sphingomyelin (D18:1/20:0), Vescicular (SPHMYLN18120_hs_t1)
   Sm (D18:1/20:0), Sphingomyelin [extracellular] -> Sm (D18:1/20:0), Sphingomyelin [cytosol]

2995. Transport of Sphingomyelin (D18:1/20:0), Active (arm) (arm_SPHMYLN18120_hs_ATPt)
   ATP + H2O + Sm (D18:1/20:0), Sphingomyelin -> pmet_SPHMYLN18120_hs_ATPt  (cytosol)
   Genes: ABCB1 or ABCC1

2996. Transport of Sphingomyelin (D18:1/20:0), Active (No1) (SPHMYLN18120_hs_ATPtNo1)
   9.4162e-05 prot_P08183 [extracellular] + pmet_SPHMYLN18120_hs_ATPt [cytosol] -> ADP [cytosol] + H+ [cytosol] + Pi [cytosol] + Sm (D18:1/20:0), Sphingomyelin [extracellular]
   Genes: ABCB1

2997. Transport of Sphingomyelin (D18:1/20:0), Active (No2) (SPHMYLN18120_hs_ATPtNo2)
   9.4162e-05 prot_P33527 [extracellular] + pmet_SPHMYLN18120_hs_ATPt [cytosol] -> ADP [cytosol] + H+ [cytosol] + Pi [cytosol] + Sm (D18:1/20:0), Sphingomyelin [extracellular]
   Genes: ABCC1

2998. Transport of Sphingomyelin (D18:1/20:1), Vescicular (SPHMYLN181201_hs_t1)
   Sm (D18:1/20:1), Sphingomyelin [extracellular] -> Sm (D18:1/20:1), Sphingomyelin [cytosol]

2999. Transport of Sphingomyelin (D18:1/20:1), Active (arm) (arm_SPHMYLN181201_hs_ATPt)
   ATP + H2O + Sm (D18:1/20:1), Sphingomyelin -> pmet_SPHMYLN181201_hs_ATPt  (cytosol)
   Genes: ABCB1 or ABCC1

3000. Transport of Sphingomyelin (D18:1/20:1), Active (No1) (SPHMYLN181201_hs_ATPtNo1)
   9.4162e-05 prot_P08183 [extracellular] + pmet_SPHMYLN181201_hs_ATPt [cytosol] -> ADP [cytosol] + H+ [cytosol] + Pi [cytosol] + Sm (D18:1/20:1), Sphingomyelin [extracellular]
   Genes: ABCB1

3001. Transport of Sphingomyelin (D18:1/20:1), Active (No2) (SPHMYLN181201_hs_ATPtNo2)
   9.4162e-05 prot_P33527 [extracellular] + pmet_SPHMYLN181201_hs_ATPt [cytosol] -> ADP [cytosol] + H+ [cytosol] + Pi [cytosol] + Sm (D18:1/20:1), Sphingomyelin [extracellular]
   Genes: ABCC1

3002. Transport of Sphingomyelin (D18:1/21:0), Vescicular (SPHMYLN18121_hs_t1)
   Sm (D18:1/21:0), Sphingomyelin [extracellular] -> Sm (D18:1/21:0), Sphingomyelin [cytosol]

3003. Transport of Sphingomyelin (D18:1/21:0), Active (arm) (arm_SPHMYLN18121_hs_ATPt)
   ATP + H2O + Sm (D18:1/21:0), Sphingomyelin -> pmet_SPHMYLN18121_hs_ATPt  (cytosol)
   Genes: ABCB1 or ABCC1

3004. Transport of Sphingomyelin (D18:1/21:0), Active (No1) (SPHMYLN18121_hs_ATPtNo1)
   9.4162e-05 prot_P08183 [extracellular] + pmet_SPHMYLN18121_hs_ATPt [cytosol] -> ADP [cytosol] + H+ [cytosol] + Pi [cytosol] + Sm (D18:1/21:0), Sphingomyelin [extracellular]
   Genes: ABCB1

3005. Transport of Sphingomyelin (D18:1/21:0), Active (No2) (SPHMYLN18121_hs_ATPtNo2)
   9.4162e-05 prot_P33527 [extracellular] + pmet_SPHMYLN18121_hs_ATPt [cytosol] -> ADP [cytosol] + H+ [cytosol] + Pi [cytosol] + Sm (D18:1/21:0), Sphingomyelin [extracellular]
   Genes: ABCC1

3006. Transport of Sphingomyelin (D18:1/22:0), Vescicular Transport (SPHMYLN18122_hs_t1)
   Sm (D18:1/22:0), Sphingomyelin [extracellular] -> Sm (D18:1/22:0), Sphingomyelin [cytosol]

3007. Transport of Sphingomyelin (D18:1/22:0), Active Transport (arm) (arm_SPHMYLN18122_hs_ATPt)
   ATP + H2O + Sm (D18:1/22:0), Sphingomyelin -> pmet_SPHMYLN18122_hs_ATPt  (cytosol)
   Genes: ABCB1 or ABCC1

3008. Transport of Sphingomyelin (D18:1/22:0), Active Transport (No1) (SPHMYLN18122_hs_ATPtNo1)
   9.4162e-05 prot_P08183 [extracellular] + pmet_SPHMYLN18122_hs_ATPt [cytosol] -> ADP [cytosol] + H+ [cytosol] + Pi [cytosol] + Sm (D18:1/22:0), Sphingomyelin [extracellular]
   Genes: ABCB1

3009. Transport of Sphingomyelin (D18:1/22:0), Active Transport (No2) (SPHMYLN18122_hs_ATPtNo2)
   9.4162e-05 prot_P33527 [extracellular] + pmet_SPHMYLN18122_hs_ATPt [cytosol] -> ADP [cytosol] + H+ [cytosol] + Pi [cytosol] + Sm (D18:1/22:0), Sphingomyelin [extracellular]
   Genes: ABCC1

3010. Transport of Sphingomyelin (D18:1/22:1), Vescicular (SPHMYLN181221_hs_t1)
   Sm (D18:1/22:1), Sphingomyelin [extracellular] -> Sm (D18:1/22:1), Sphingomyelin [cytosol]

3011. Transport of Sphingomyelin (D18:1/22:1), Active (arm) (arm_SPHMYLN181221_hs_ATPt)
   ATP + H2O + Sm (D18:1/22:1), Sphingomyelin -> pmet_SPHMYLN181221_hs_ATPt  (cytosol)
   Genes: ABCB1 or ABCC1

3012. Transport of Sphingomyelin (D18:1/22:1), Active (No1) (SPHMYLN181221_hs_ATPtNo1)
   9.4162e-05 prot_P08183 [extracellular] + pmet_SPHMYLN181221_hs_ATPt [cytosol] -> ADP [cytosol] + H+ [cytosol] + Pi [cytosol] + Sm (D18:1/22:1), Sphingomyelin [extracellular]
   Genes: ABCB1

3013. Transport of Sphingomyelin (D18:1/22:1), Active (No2) (SPHMYLN181221_hs_ATPtNo2)
   9.4162e-05 prot_P33527 [extracellular] + pmet_SPHMYLN181221_hs_ATPt [cytosol] -> ADP [cytosol] + H+ [cytosol] + Pi [cytosol] + Sm (D18:1/22:1), Sphingomyelin [extracellular]
   Genes: ABCC1

3014. Transport of Sphingomyelin (D18:1/23:0), Vescicular (SPHMYLN18123_hs_t1)
   Sm (D18:1/23:0), Sphingomyelin [extracellular] -> Sm (D18:1/23:0), Sphingomyelin [cytosol]

3015. Transport of Sphingomyelin (D18:1/23:0), Active (arm) (arm_SPHMYLN18123_hs_ATPt)
   ATP + H2O + Sm (D18:1/23:0), Sphingomyelin -> pmet_SPHMYLN18123_hs_ATPt  (cytosol)
   Genes: ABCB1 or ABCC1

3016. Transport of Sphingomyelin (D18:1/23:0), Active (No1) (SPHMYLN18123_hs_ATPtNo1)
   9.4162e-05 prot_P08183 [extracellular] + pmet_SPHMYLN18123_hs_ATPt [cytosol] -> ADP [cytosol] + H+ [cytosol] + Pi [cytosol] + Sm (D18:1/23:0), Sphingomyelin [extracellular]
   Genes: ABCB1

3017. Transport of Sphingomyelin (D18:1/23:0), Active (No2) (SPHMYLN18123_hs_ATPtNo2)
   9.4162e-05 prot_P33527 [extracellular] + pmet_SPHMYLN18123_hs_ATPt [cytosol] -> ADP [cytosol] + H+ [cytosol] + Pi [cytosol] + Sm (D18:1/23:0), Sphingomyelin [extracellular]
   Genes: ABCC1

3018. Transport of Sphingomyelin (D18:0/24:0), Vescicular Transport (SPHMYLN1824_hs_t1)
   Sm (D18:0/24:0), Sphingomyelin [extracellular] -> Sm (D18:0/24:0), Sphingomyelin [cytosol]

3019. Transport of Sphingomyelin (D18:0/24:0), Active Transport (arm) (arm_SPHMYLN1824_hs_ATPt)
   ATP + H2O + Sm (D18:0/24:0), Sphingomyelin -> pmet_SPHMYLN1824_hs_ATPt  (cytosol)
   Genes: ABCB1 or ABCC1

3020. Transport of Sphingomyelin (D18:0/24:0), Active Transport (No1) (SPHMYLN1824_hs_ATPtNo1)
   9.4162e-05 prot_P08183 [extracellular] + pmet_SPHMYLN1824_hs_ATPt [cytosol] -> ADP [cytosol] + H+ [cytosol] + Pi [cytosol] + Sm (D18:0/24:0), Sphingomyelin [extracellular]
   Genes: ABCB1

3021. Transport of Sphingomyelin (D18:0/24:0), Active Transport (No2) (SPHMYLN1824_hs_ATPtNo2)
   9.4162e-05 prot_P33527 [extracellular] + pmet_SPHMYLN1824_hs_ATPt [cytosol] -> ADP [cytosol] + H+ [cytosol] + Pi [cytosol] + Sm (D18:0/24:0), Sphingomyelin [extracellular]
   Genes: ABCC1

3022. Transport of Sphingomyelin (D18:0/25:0), Vescicular Transport (SPHMYLN1825_hs_t1)
   Sm (D18:0/25:0), Sphingomyelin [extracellular] -> Sm (D18:0/25:0), Sphingomyelin [cytosol]

3023. Transport of Sphingomyelin (D18:0/25:0), Active Transport (arm) (arm_SPHMYLN1825_hs_ATPt)
   ATP + H2O + Sm (D18:0/25:0), Sphingomyelin -> pmet_SPHMYLN1825_hs_ATPt  (cytosol)
   Genes: ABCB1 or ABCC1

3024. Transport of Sphingomyelin (D18:0/25:0), Active Transport (No1) (SPHMYLN1825_hs_ATPtNo1)
   9.4162e-05 prot_P08183 [extracellular] + pmet_SPHMYLN1825_hs_ATPt [cytosol] -> ADP [cytosol] + H+ [cytosol] + Pi [cytosol] + Sm (D18:0/25:0), Sphingomyelin [extracellular]
   Genes: ABCB1

3025. Transport of Sphingomyelin (D18:0/25:0), Active Transport (No2) (SPHMYLN1825_hs_ATPtNo2)
   9.4162e-05 prot_P33527 [extracellular] + pmet_SPHMYLN1825_hs_ATPt [cytosol] -> ADP [cytosol] + H+ [cytosol] + Pi [cytosol] + Sm (D18:0/25:0), Sphingomyelin [extracellular]
   Genes: ABCC1

3026. 2-Hydroxyphenylacetate Proton Symport, Cytosol (2HYOXPLCte), EC 3.6.3.44
   2-hydroxyphenylacetate [cytosol] + H+ [cytosol] -> H+ [extracellular] + 2-hydroxyphenylacetate [extracellular]
   Genes: SLC16A1

3027. 2-Hydroxyphenylacetate Proton Symport, Cytosol (reversible) (2HYOXPLCte_REV), EC 3.6.3.44
   H+ [extracellular] + 2-hydroxyphenylacetate [extracellular] -> 2-hydroxyphenylacetate [cytosol] + H+ [cytosol]
   Genes: SLC16A1

3028. Tyraminium Proton Symport, Cytosol (TYMte2), EC 3.6.3.44
   H+ [cytosol] + tyramine [cytosol] -> H+ [extracellular] + tyramine [extracellular]
   Genes: SLC29A4

3029. Tyraminium Proton Symport, Cytosol (reversible) (TYMte2_REV), EC 3.6.3.44
   H+ [extracellular] + tyramine [extracellular] -> H+ [cytosol] + tyramine [cytosol]
   Genes: SLC29A4

3030. Tryptaminium Transport, Cytosol (TRYPTAte)
   H+ [cytosol] + tryptamine [cytosol] -> H+ [extracellular] + tryptamine [extracellular]
   Genes: SLC29A4

3031. Tryptaminium Transport, Cytosol (reversible) (TRYPTAte_REV)
   H+ [extracellular] + tryptamine [extracellular] -> H+ [cytosol] + tryptamine [cytosol]
   Genes: SLC29A4

3032. Transport by Pmat Transporter into Extracellular Space (CE4890te), EC 3.6.3.44
   H+ [cytosol] + N-methylsalsolinol [cytosol] -> H+ [extracellular] + N-methylsalsolinol [extracellular]
   Genes: SLC29A4

3033. Transport by Pmat Transporter into Extracellular Space (reversible) (CE4890te_REV), EC 3.6.3.44
   H+ [extracellular] + N-methylsalsolinol [extracellular] -> H+ [cytosol] + N-methylsalsolinol [cytosol]
   Genes: SLC29A4

3034. Transport by Ent1/Ent2 into Extracellular Space (CE2705t)
   quinonoid dihydrobiopterin [extracellular] -> quinonoid dihydrobiopterin [cytosol]
   Genes: SLC29A1

3035. Transport by Ent1/Ent2 into Extracellular Space (reversible) (CE2705t_REV)
   quinonoid dihydrobiopterin [cytosol] -> quinonoid dihydrobiopterin [extracellular]
   Genes: SLC29A1

3036. Transport of Succinic Semialdehyde, Mitochondrial (SUCSALtm)
   succinate semialdehyde [mitochondria] -> succinate semialdehyde [cytosol]

3037. Transport of Succinic Semialdehyde, Extracellular Space (SUCSALte), EC 3.1.2.2
   succinate semialdehyde [cytosol] -> succinate semialdehyde [extracellular]

3038. Transport of Succinic Semialdehyde, Extracellular Space (reversible) (SUCSALte_REV), EC 3.1.2.2
   succinate semialdehyde [extracellular] -> succinate semialdehyde [cytosol]

3039. Transport of Succinic Semialdehyde, Mitochondrial (reversible) (SUCSALtm_REV)
   succinate semialdehyde [cytosol] -> succinate semialdehyde [mitochondria]

3040. Transport of Cocaine (COKEte)
   cocaine [extracellular] -> cocaine [cytosol]

3041. Transport of Cocaine, Endoplasmic Reticulum (COKEtr)
   cocaine [cytosol] -> cocaine [endoplasmic reticulum]

3042. Transport of Cocaine, Endoplasmic Reticulum (reversible) (COKEtr_REV)
   cocaine [endoplasmic reticulum] -> cocaine [cytosol]

3043. Transport of Cocaine (reversible) (COKEte_REV)
   cocaine [cytosol] -> cocaine [extracellular]

3044. Transport of Gd1B (GD1Btl)
   GD1b [cytosol] -> GD1b [lysosome]

3045. Transport of Gd1B  (reversible) (GD1Btl_REV)
   GD1b [lysosome] -> GD1b [cytosol]

3046. HMR_4969
   nicotinamide [cytosol] -> nicotinamide [extracellular]

3047. (reversible) (HMR_4969_REV)
   nicotinamide [extracellular] -> nicotinamide [cytosol]

3048. HMR_6781
   4-hydroxyphenylpyruvate [cytosol] + H+ [cytosol] -> 4-hydroxyphenylpyruvate [mitochondria] + H+ [mitochondria]

3049. (reversible) (HMR_6781_REV)
   4-hydroxyphenylpyruvate [mitochondria] + H+ [mitochondria] -> 4-hydroxyphenylpyruvate [cytosol] + H+ [cytosol]

3050. (arm) (arm_HMR_0025)
   activation-ppara -> pmet_HMR_0025  (nucleus)
   Genes: ME1 or TRIB3 or HMGCS1 or G0S2 or SLC27A1 or GLIPR1 or RGL1 or TNFRSF21 or TIAM2 or PLIN2 or NPAS2 or TXNRD1

3051. (No1) (HMR_0025No1)
   2.0455e-06 prot_P48163 [extracellular] + pmet_HMR_0025 [nucleus] -> activation-ppara [cytosol]
   Genes: ME1

3052. (arm) (arm_HMR_0030)
   activation-ppara -> pmet_HMR_0030  (cytosol)
   Genes: PDK4 or FAS or SREBF1 or SCD or CBX1 or CPT1A or EHHADH or ACADM or SLC27A1 or FADS2 or PLIN2 or FADS1 or ACSL1 or CPT2 or ACOX1 or ABCA1 or PEX11A or SLC27A4 or FASN or PNPLA2 or DGAT1 or ACACA

3053. (No1) (HMR_0030No1)
   pmet_HMR_0030 [cytosol] + 8.8183e-05 prot_Q16654 [extracellular] -> activation-ppara [nucleus]
   Genes: PDK4

3054. (No2) (HMR_0030No2)
   pmet_HMR_0030 [cytosol] + 6.6138e-11 prot_P25445 [extracellular] -> activation-ppara [nucleus]
   Genes: FAS

3055. (No3) (HMR_0030No3)
   pmet_HMR_0030 [cytosol] + 6.6138e-11 prot_P36956 [extracellular] -> activation-ppara [nucleus]
   Genes: SREBF1

3056. (No4) (HMR_0030No4)
   0.00079365 prot_O00767 [extracellular] + pmet_HMR_0030 [cytosol] -> activation-ppara [nucleus]
   Genes: SCD

3057. (No5) (HMR_0030No5)
   pmet_HMR_0030 [cytosol] + 6.6138e-11 prot_P83916 [extracellular] -> activation-ppara [nucleus]
   Genes: CBX1

3058. (No6) (HMR_0030No6)
   0.0057438 prot_P50416 [extracellular] + pmet_HMR_0030 [cytosol] -> activation-ppara [nucleus]
   Genes: CPT1A

3059. (No7) (HMR_0030No7)
   1.5288e-07 prot_Q08426 [extracellular] + pmet_HMR_0030 [cytosol] -> activation-ppara [nucleus]
   Genes: EHHADH

3060. (No8) (HMR_0030No8)
   1.4468e-05 prot_P11310 [extracellular] + pmet_HMR_0030 [cytosol] -> activation-ppara [nucleus]
   Genes: ACADM

3061. (No9) (HMR_0030No9)
   4.6296e-05 prot_Q6PCB7 [extracellular] + pmet_HMR_0030 [cytosol] -> activation-ppara [nucleus]
   Genes: SLC27A1

3062. (No10) (HMR_0030No10)
   0.0073409 prot_O95864 [extracellular] + pmet_HMR_0030 [cytosol] -> activation-ppara [nucleus]
   Genes: FADS2

3063. (No11) (HMR_0030No11)
   6.6138e-11 prot_Q99541 [extracellular] + pmet_HMR_0030 [cytosol] -> activation-ppara [nucleus]
   Genes: PLIN2

3064. (No12) (HMR_0030No12)
   0.00079365 prot_O60427 [extracellular] + pmet_HMR_0030 [cytosol] -> activation-ppara [nucleus]
   Genes: FADS1

3065. (No13) (HMR_0030No13)
   0.00023148 prot_P33121 [extracellular] + pmet_HMR_0030 [cytosol] -> activation-ppara [nucleus]
   Genes: ACSL1

3066. (No14) (HMR_0030No14)
   0.0057438 prot_P23786 [extracellular] + pmet_HMR_0030 [cytosol] -> activation-ppara [nucleus]
   Genes: CPT2

3067. (No15) (HMR_0030No15)
   12.8601 prot_Q15067 [extracellular] + pmet_HMR_0030 [cytosol] -> activation-ppara [nucleus]
   Genes: ACOX1

3068. (No16) (HMR_0030No16)
   pmet_HMR_0030 [cytosol] + 6.6138e-11 prot_O95477 [extracellular] -> activation-ppara [nucleus]
   Genes: ABCA1

3069. (No17) (HMR_0030No17)
   pmet_HMR_0030 [cytosol] + 6.6138e-11 prot_O75192 [extracellular] -> activation-ppara [nucleus]
   Genes: PEX11A

3070. (No18) (HMR_0030No18)
   4.6296e-05 prot_Q6P1M0 [extracellular] + pmet_HMR_0030 [cytosol] -> activation-ppara [nucleus]
   Genes: SLC27A4

3071. (No19) (HMR_0030No19)
   6.6138e-11 prot_P49327 [extracellular] + pmet_HMR_0030 [cytosol] -> activation-ppara [nucleus]
   Genes: FASN

3072. (No20) (HMR_0030No20)
   3.1095e-08 prot_Q96AD5 [extracellular] + pmet_HMR_0030 [cytosol] -> activation-ppara [nucleus]
   Genes: PNPLA2

3073. (No21) (HMR_0030No21)
   0.031746 prot_O75907 [extracellular] + pmet_HMR_0030 [cytosol] -> activation-ppara [nucleus]
   Genes: DGAT1

3074. (No2) (HMR_0025No2)
   pmet_HMR_0025 [nucleus] + 2.0455e-06 prot_Q96RU7 [extracellular] -> activation-ppara [cytosol]
   Genes: TRIB3

3075. (No3) (HMR_0025No3)
   0.00018275 prot_Q01581 [extracellular] + pmet_HMR_0025 [nucleus] -> activation-ppara [cytosol]
   Genes: HMGCS1

3076. (No4) (HMR_0025No4)
   pmet_HMR_0025 [nucleus] + 2.0455e-06 prot_P27469 [extracellular] -> activation-ppara [cytosol]
   Genes: G0S2

3077. (No5) (HMR_0025No5)
   4.6296e-05 prot_Q6PCB7 [extracellular] + pmet_HMR_0025 [nucleus] -> activation-ppara [cytosol]
   Genes: SLC27A1

3078. (No6) (HMR_0025No6)
   pmet_HMR_0025 [nucleus] + 2.0455e-06 prot_P48060 [extracellular] -> activation-ppara [cytosol]
   Genes: GLIPR1

3079. (No7) (HMR_0025No7)
   pmet_HMR_0025 [nucleus] + 2.0455e-06 prot_Q9NZL6 [extracellular] -> activation-ppara [cytosol]
   Genes: RGL1

3080. (No8) (HMR_0025No8)
   pmet_HMR_0025 [nucleus] + 2.0455e-06 prot_O75509 [extracellular] -> activation-ppara [cytosol]
   Genes: TNFRSF21

3081. (No9) (HMR_0025No9)
   pmet_HMR_0025 [nucleus] + 2.0455e-06 prot_Q8IVF5 [extracellular] -> activation-ppara [cytosol]
   Genes: TIAM2

3082. (No10) (HMR_0025No10)
   pmet_HMR_0025 [nucleus] + 2.0455e-06 prot_Q99541 [extracellular] -> activation-ppara [cytosol]
   Genes: PLIN2

3083. (No11) (HMR_0025No11)
   pmet_HMR_0025 [nucleus] + 2.0455e-06 prot_Q99743 [extracellular] -> activation-ppara [cytosol]
   Genes: NPAS2

3084. (No12) (HMR_0025No12)
   5.9647e-06 prot_Q16881 [extracellular] + pmet_HMR_0025 [nucleus] -> activation-ppara [cytosol]
   Genes: TXNRD1

3085. (No1) (HMR_1630No1)
   25(R)THCA-CoA [cytosol] + 0.00061492 prot_Q9UNU6 [extracellular] -> 25(R)THCA-CoA [mitochondria]
   Genes: CYP8B1

3086. (reversible) (No1) (HMR_1630_REVNo1)
   25(R)THCA-CoA [mitochondria] + 0.00061492 prot_Q9UNU6 [extracellular] -> 25(R)THCA-CoA [cytosol]
   Genes: CYP8B1

3087. (arm) (arm_HMR_1694)
   3alpha,7alpha-dihydroxy-5beta-cholestanate -> pmet_HMR_1694  (cytosol)
   Genes: ACAA1 or HADHB or MYO5B or ACAA2

3088. (No1) (HMR_1694No1)
   1.8769e-05 prot_P09110 [extracellular] + pmet_HMR_1694 [cytosol] -> 3alpha,7alpha-dihydroxy-5beta-cholestanate [mitochondria]
   Genes: ACAA1

3089. (reversible) (arm) (arm_HMR_1694_REV)
   3alpha,7alpha-dihydroxy-5beta-cholestanate -> pmet_HMR_1694_REV  (mitochondria)
   Genes: ACAA1 or HADHB or MYO5B or ACAA2

3090. (reversible) (No1) (HMR_1694_REVNo1)
   1.8769e-05 prot_P09110 [extracellular] + pmet_HMR_1694_REV [mitochondria] -> 3alpha,7alpha-dihydroxy-5beta-cholestanate [cytosol]
   Genes: ACAA1

3091. (reversible) (No2) (HMR_1694_REVNo2)
   1.8769e-05 prot_P55084 [extracellular] + pmet_HMR_1694_REV [mitochondria] -> 3alpha,7alpha-dihydroxy-5beta-cholestanate [cytosol]
   Genes: HADHB

3092. (reversible) (No3) (HMR_1694_REVNo3)
   1.8769e-05 prot_Q9ULV0 [extracellular] + pmet_HMR_1694_REV [mitochondria] -> 3alpha,7alpha-dihydroxy-5beta-cholestanate [cytosol]
   Genes: MYO5B

3093. (reversible) (No4) (HMR_1694_REVNo4)
   1.8769e-05 prot_P42765 [extracellular] + pmet_HMR_1694_REV [mitochondria] -> 3alpha,7alpha-dihydroxy-5beta-cholestanate [cytosol]
   Genes: ACAA2

3094. (No2) (HMR_1694No2)
   1.8769e-05 prot_P55084 [extracellular] + pmet_HMR_1694 [cytosol] -> 3alpha,7alpha-dihydroxy-5beta-cholestanate [mitochondria]
   Genes: HADHB

3095. (No3) (HMR_1694No3)
   1.8769e-05 prot_Q9ULV0 [extracellular] + pmet_HMR_1694 [cytosol] -> 3alpha,7alpha-dihydroxy-5beta-cholestanate [mitochondria]
   Genes: MYO5B

3096. (No4) (HMR_1694No4)
   1.8769e-05 prot_P42765 [extracellular] + pmet_HMR_1694 [cytosol] -> 3alpha,7alpha-dihydroxy-5beta-cholestanate [mitochondria]
   Genes: ACAA2

3097. (arm) (arm_HMR_0164)
   valeric acid -> pmet_HMR_0164  (extracellular)
   Genes: SLC27A1 or FABP5 or SLC27A4 or FABP6

3098. (No1) (HMR_0164No1)
   4.6296e-05 prot_Q6PCB7 [extracellular] + pmet_HMR_0164 [extracellular] -> valeric acid [cytosol]
   Genes: SLC27A1

3099. (reversible) (arm) (arm_HMR_0164_REV)
   valeric acid -> pmet_HMR_0164_REV  (cytosol)
   Genes: SLC27A1 or FABP5 or SLC27A4 or FABP6

3100. (reversible) (No1) (HMR_0164_REVNo1)
   4.6296e-05 prot_Q6PCB7 [extracellular] + pmet_HMR_0164_REV [cytosol] -> valeric acid [extracellular]
   Genes: SLC27A1

3101. (reversible) (No2) (HMR_0164_REVNo2)
   4.6296e-05 prot_Q01469 [extracellular] + pmet_HMR_0164_REV [cytosol] -> valeric acid [extracellular]
   Genes: FABP5

3102. (reversible) (No3) (HMR_0164_REVNo3)
   4.6296e-05 prot_Q6P1M0 [extracellular] + pmet_HMR_0164_REV [cytosol] -> valeric acid [extracellular]
   Genes: SLC27A4

3103. (reversible) (No4) (HMR_0164_REVNo4)
   4.6296e-05 prot_P51161 [extracellular] + pmet_HMR_0164_REV [cytosol] -> valeric acid [extracellular]
   Genes: FABP6

3104. (No2) (HMR_0164No2)
   4.6296e-05 prot_Q01469 [extracellular] + pmet_HMR_0164 [extracellular] -> valeric acid [cytosol]
   Genes: FABP5

3105. (No3) (HMR_0164No3)
   4.6296e-05 prot_Q6P1M0 [extracellular] + pmet_HMR_0164 [extracellular] -> valeric acid [cytosol]
   Genes: SLC27A4

3106. (No4) (HMR_0164No4)
   4.6296e-05 prot_P51161 [extracellular] + pmet_HMR_0164 [extracellular] -> valeric acid [cytosol]
   Genes: FABP6

3107. (arm) (arm_HMR_0167)
   hexanoic acid -> pmet_HMR_0167  (extracellular)
   Genes: SLC27A1 or FABP5 or SLC27A4 or FABP6

3108. (No1) (HMR_0167No1)
   4.6296e-05 prot_Q6PCB7 [extracellular] + pmet_HMR_0167 [extracellular] -> hexanoic acid [cytosol]
   Genes: SLC27A1

3109. (reversible) (arm) (arm_HMR_0167_REV)
   hexanoic acid -> pmet_HMR_0167_REV  (cytosol)
   Genes: SLC27A1 or FABP5 or SLC27A4 or FABP6

3110. (reversible) (No1) (HMR_0167_REVNo1)
   4.6296e-05 prot_Q6PCB7 [extracellular] + pmet_HMR_0167_REV [cytosol] -> hexanoic acid [extracellular]
   Genes: SLC27A1

3111. (reversible) (No2) (HMR_0167_REVNo2)
   4.6296e-05 prot_Q01469 [extracellular] + pmet_HMR_0167_REV [cytosol] -> hexanoic acid [extracellular]
   Genes: FABP5

3112. (reversible) (No3) (HMR_0167_REVNo3)
   4.6296e-05 prot_Q6P1M0 [extracellular] + pmet_HMR_0167_REV [cytosol] -> hexanoic acid [extracellular]
   Genes: SLC27A4

3113. (reversible) (No4) (HMR_0167_REVNo4)
   4.6296e-05 prot_P51161 [extracellular] + pmet_HMR_0167_REV [cytosol] -> hexanoic acid [extracellular]
   Genes: FABP6

3114. (No2) (HMR_0167No2)
   4.6296e-05 prot_Q01469 [extracellular] + pmet_HMR_0167 [extracellular] -> hexanoic acid [cytosol]
   Genes: FABP5

3115. (No3) (HMR_0167No3)
   4.6296e-05 prot_Q6P1M0 [extracellular] + pmet_HMR_0167 [extracellular] -> hexanoic acid [cytosol]
   Genes: SLC27A4

3116. (No4) (HMR_0167No4)
   4.6296e-05 prot_P51161 [extracellular] + pmet_HMR_0167 [extracellular] -> hexanoic acid [cytosol]
   Genes: FABP6

3117. (arm) (arm_HMR_0170)
   heptylic acid -> pmet_HMR_0170  (extracellular)
   Genes: SLC27A1 or FABP5 or SLC27A4 or FABP6

3118. (No1) (HMR_0170No1)
   4.6296e-05 prot_Q6PCB7 [extracellular] + pmet_HMR_0170 [extracellular] -> heptylic acid [cytosol]
   Genes: SLC27A1

3119. (reversible) (arm) (arm_HMR_0170_REV)
   heptylic acid -> pmet_HMR_0170_REV  (cytosol)
   Genes: SLC27A1 or FABP5 or SLC27A4 or FABP6

3120. (reversible) (No1) (HMR_0170_REVNo1)
   4.6296e-05 prot_Q6PCB7 [extracellular] + pmet_HMR_0170_REV [cytosol] -> heptylic acid [extracellular]
   Genes: SLC27A1

3121. (reversible) (No2) (HMR_0170_REVNo2)
   4.6296e-05 prot_Q01469 [extracellular] + pmet_HMR_0170_REV [cytosol] -> heptylic acid [extracellular]
   Genes: FABP5

3122. (reversible) (No3) (HMR_0170_REVNo3)
   4.6296e-05 prot_Q6P1M0 [extracellular] + pmet_HMR_0170_REV [cytosol] -> heptylic acid [extracellular]
   Genes: SLC27A4

3123. (reversible) (No4) (HMR_0170_REVNo4)
   4.6296e-05 prot_P51161 [extracellular] + pmet_HMR_0170_REV [cytosol] -> heptylic acid [extracellular]
   Genes: FABP6

3124. (No2) (HMR_0170No2)
   4.6296e-05 prot_Q01469 [extracellular] + pmet_HMR_0170 [extracellular] -> heptylic acid [cytosol]
   Genes: FABP5

3125. (No3) (HMR_0170No3)
   4.6296e-05 prot_Q6P1M0 [extracellular] + pmet_HMR_0170 [extracellular] -> heptylic acid [cytosol]
   Genes: SLC27A4

3126. (No4) (HMR_0170No4)
   4.6296e-05 prot_P51161 [extracellular] + pmet_HMR_0170 [extracellular] -> heptylic acid [cytosol]
   Genes: FABP6

3127. (arm) (arm_HMR_0173)
   octanoic acid -> pmet_HMR_0173  (extracellular)
   Genes: SLC27A1 or FABP5 or SLC27A4 or FABP6

3128. (No1) (HMR_0173No1)
   4.6296e-05 prot_Q6PCB7 [extracellular] + pmet_HMR_0173 [extracellular] -> octanoic acid [cytosol]
   Genes: SLC27A1

3129. (reversible) (arm) (arm_HMR_0173_REV)
   octanoic acid -> pmet_HMR_0173_REV  (cytosol)
   Genes: SLC27A1 or FABP5 or SLC27A4 or FABP6

3130. (reversible) (No1) (HMR_0173_REVNo1)
   4.6296e-05 prot_Q6PCB7 [extracellular] + pmet_HMR_0173_REV [cytosol] -> octanoic acid [extracellular]
   Genes: SLC27A1

3131. (reversible) (No2) (HMR_0173_REVNo2)
   4.6296e-05 prot_Q01469 [extracellular] + pmet_HMR_0173_REV [cytosol] -> octanoic acid [extracellular]
   Genes: FABP5

3132. (reversible) (No3) (HMR_0173_REVNo3)
   4.6296e-05 prot_Q6P1M0 [extracellular] + pmet_HMR_0173_REV [cytosol] -> octanoic acid [extracellular]
   Genes: SLC27A4

3133. (reversible) (No4) (HMR_0173_REVNo4)
   4.6296e-05 prot_P51161 [extracellular] + pmet_HMR_0173_REV [cytosol] -> octanoic acid [extracellular]
   Genes: FABP6

3134. (No2) (HMR_0173No2)
   4.6296e-05 prot_Q01469 [extracellular] + pmet_HMR_0173 [extracellular] -> octanoic acid [cytosol]
   Genes: FABP5

3135. (No3) (HMR_0173No3)
   4.6296e-05 prot_Q6P1M0 [extracellular] + pmet_HMR_0173 [extracellular] -> octanoic acid [cytosol]
   Genes: SLC27A4

3136. (No4) (HMR_0173No4)
   4.6296e-05 prot_P51161 [extracellular] + pmet_HMR_0173 [extracellular] -> octanoic acid [cytosol]
   Genes: FABP6

3137. (arm) (arm_HMR_0176)
   nonanoic acid -> pmet_HMR_0176  (extracellular)
   Genes: SLC27A1 or FABP5 or SLC27A4 or FABP6

3138. (No1) (HMR_0176No1)
   4.6296e-05 prot_Q6PCB7 [extracellular] + pmet_HMR_0176 [extracellular] -> nonanoic acid [cytosol]
   Genes: SLC27A1

3139. (reversible) (arm) (arm_HMR_0176_REV)
   nonanoic acid -> pmet_HMR_0176_REV  (cytosol)
   Genes: SLC27A1 or FABP5 or SLC27A4 or FABP6

3140. (reversible) (No1) (HMR_0176_REVNo1)
   4.6296e-05 prot_Q6PCB7 [extracellular] + pmet_HMR_0176_REV [cytosol] -> nonanoic acid [extracellular]
   Genes: SLC27A1

3141. (reversible) (No2) (HMR_0176_REVNo2)
   4.6296e-05 prot_Q01469 [extracellular] + pmet_HMR_0176_REV [cytosol] -> nonanoic acid [extracellular]
   Genes: FABP5

3142. (reversible) (No3) (HMR_0176_REVNo3)
   4.6296e-05 prot_Q6P1M0 [extracellular] + pmet_HMR_0176_REV [cytosol] -> nonanoic acid [extracellular]
   Genes: SLC27A4

3143. (reversible) (No4) (HMR_0176_REVNo4)
   4.6296e-05 prot_P51161 [extracellular] + pmet_HMR_0176_REV [cytosol] -> nonanoic acid [extracellular]
   Genes: FABP6

3144. (No2) (HMR_0176No2)
   4.6296e-05 prot_Q01469 [extracellular] + pmet_HMR_0176 [extracellular] -> nonanoic acid [cytosol]
   Genes: FABP5

3145. (No3) (HMR_0176No3)
   4.6296e-05 prot_Q6P1M0 [extracellular] + pmet_HMR_0176 [extracellular] -> nonanoic acid [cytosol]
   Genes: SLC27A4

3146. (No4) (HMR_0176No4)
   4.6296e-05 prot_P51161 [extracellular] + pmet_HMR_0176 [extracellular] -> nonanoic acid [cytosol]
   Genes: FABP6

3147. (arm) (arm_HMR_0183)
   undecylic acid -> pmet_HMR_0183  (extracellular)
   Genes: SLC27A1 or FABP5 or SLC27A4 or FABP6

3148. (No1) (HMR_0183No1)
   4.6296e-05 prot_Q6PCB7 [extracellular] + pmet_HMR_0183 [extracellular] -> undecylic acid [cytosol]
   Genes: SLC27A1

3149. (reversible) (arm) (arm_HMR_0183_REV)
   undecylic acid -> pmet_HMR_0183_REV  (cytosol)
   Genes: SLC27A1 or FABP5 or SLC27A4 or FABP6

3150. (reversible) (No1) (HMR_0183_REVNo1)
   4.6296e-05 prot_Q6PCB7 [extracellular] + pmet_HMR_0183_REV [cytosol] -> undecylic acid [extracellular]
   Genes: SLC27A1

3151. (reversible) (No2) (HMR_0183_REVNo2)
   4.6296e-05 prot_Q01469 [extracellular] + pmet_HMR_0183_REV [cytosol] -> undecylic acid [extracellular]
   Genes: FABP5

3152. (reversible) (No3) (HMR_0183_REVNo3)
   4.6296e-05 prot_Q6P1M0 [extracellular] + pmet_HMR_0183_REV [cytosol] -> undecylic acid [extracellular]
   Genes: SLC27A4

3153. (reversible) (No4) (HMR_0183_REVNo4)
   4.6296e-05 prot_P51161 [extracellular] + pmet_HMR_0183_REV [cytosol] -> undecylic acid [extracellular]
   Genes: FABP6

3154. (No2) (HMR_0183No2)
   4.6296e-05 prot_Q01469 [extracellular] + pmet_HMR_0183 [extracellular] -> undecylic acid [cytosol]
   Genes: FABP5

3155. (No3) (HMR_0183No3)
   4.6296e-05 prot_Q6P1M0 [extracellular] + pmet_HMR_0183 [extracellular] -> undecylic acid [cytosol]
   Genes: SLC27A4

3156. (No4) (HMR_0183No4)
   4.6296e-05 prot_P51161 [extracellular] + pmet_HMR_0183 [extracellular] -> undecylic acid [cytosol]
   Genes: FABP6

3157. (arm) (arm_HMR_0664)
   TAG-LD pool -> pmet_HMR_0664  (cytosol)
   Genes: DAGLA or DAGLB

3158. (No1) (HMR_0664No1)
   4.2735e-08 prot_Q9Y4D2 [extracellular] + pmet_HMR_0664 [cytosol] -> TAG-LD pool [endoplasmic reticulum]
   Genes: DAGLA

3159. (reversible) (arm) (arm_HMR_0664_REV)
   TAG-LD pool -> pmet_HMR_0664_REV  (endoplasmic reticulum)
   Genes: DAGLA or DAGLB

3160. (reversible) (No1) (HMR_0664_REVNo1)
   4.2735e-08 prot_Q9Y4D2 [extracellular] + pmet_HMR_0664_REV [endoplasmic reticulum] -> TAG-LD pool [cytosol]
   Genes: DAGLA

3161. (reversible) (No2) (HMR_0664_REVNo2)
   4.2735e-08 prot_Q8NCG7 [extracellular] + pmet_HMR_0664_REV [endoplasmic reticulum] -> TAG-LD pool [cytosol]
   Genes: DAGLB

3162. (No2) (HMR_0664No2)
   4.2735e-08 prot_Q8NCG7 [extracellular] + pmet_HMR_0664 [cytosol] -> TAG-LD pool [endoplasmic reticulum]
   Genes: DAGLB

3163. (arm) (arm_HMR_0730)
   ceramide pool -> pmet_HMR_0730  (cytosol)
   Genes: VAPA or CERT1 or VAPB or CSNK1G2 or PRKD1

3164. (No1) (HMR_0730No1)
   pmet_HMR_0730 [cytosol] + 0.0003268 prot_Q9P0L0 [extracellular] -> ceramide pool [endoplasmic reticulum]
   Genes: VAPA

3165. (reversible) (arm) (arm_HMR_0730_REV)
   ceramide pool -> pmet_HMR_0730_REV  (endoplasmic reticulum)
   Genes: VAPA or CERT1 or VAPB or CSNK1G2 or PRKD1

3166. (reversible) (No1) (HMR_0730_REVNo1)
   0.0003268 prot_Q9P0L0 [extracellular] + pmet_HMR_0730_REV [endoplasmic reticulum] -> ceramide pool [cytosol]
   Genes: VAPA

3167. (reversible) (No2) (HMR_0730_REVNo2)
   0.0003268 prot_Q9Y5P4 [extracellular] + pmet_HMR_0730_REV [endoplasmic reticulum] -> ceramide pool [cytosol]
   Genes: CERT1

3168. (reversible) (No3) (HMR_0730_REVNo3)
   0.0003268 prot_O95292 [extracellular] + pmet_HMR_0730_REV [endoplasmic reticulum] -> ceramide pool [cytosol]
   Genes: VAPB

3169. (reversible) (No4) (HMR_0730_REVNo4)
   0.0003268 prot_P78368 [extracellular] + pmet_HMR_0730_REV [endoplasmic reticulum] -> ceramide pool [cytosol]
   Genes: CSNK1G2

3170. (reversible) (No5) (HMR_0730_REVNo5)
   2.8058e-05 prot_Q15139 [extracellular] + pmet_HMR_0730_REV [endoplasmic reticulum] -> ceramide pool [cytosol]
   Genes: PRKD1

3171. (No2) (HMR_0730No2)
   0.0003268 prot_Q9Y5P4 [extracellular] + pmet_HMR_0730 [cytosol] -> ceramide pool [endoplasmic reticulum]
   Genes: CERT1

3172. (No3) (HMR_0730No3)
   pmet_HMR_0730 [cytosol] + 0.0003268 prot_O95292 [extracellular] -> ceramide pool [endoplasmic reticulum]
   Genes: VAPB

3173. (No4) (HMR_0730No4)
   0.0003268 prot_P78368 [extracellular] + pmet_HMR_0730 [cytosol] -> ceramide pool [endoplasmic reticulum]
   Genes: CSNK1G2

3174. (No5) (HMR_0730No5)
   2.8058e-05 prot_Q15139 [extracellular] + pmet_HMR_0730 [cytosol] -> ceramide pool [endoplasmic reticulum]
   Genes: PRKD1